Cholesterol metabolism in Escherichia coli F11
Subsystem of AGORA2 Escherichia coli F11, a genome-scale metabolic model of Escherichia coli F11, version 2.01. It holds 5 reactions and 5 genes.

reaction | equation | compartment | EC | gene rule | PMID
Dimethylallyltranstransferase | Dimethylallyl diphosphate + Isopentenyl diphosphate -> Geranyl diphosphate + Diphosphate | cytosol | 2.5.1.1 | (ECF11_RS19140 or WP_000347227.1) and unknown gene and ECF11_RS24480 and unknown gene | -
Geranyltranstransferase | Geranyl diphosphate + Isopentenyl diphosphate -> Farnesyl diphosphate + Diphosphate | cytosol | 2.5.1.10 | (ECF11_RS24480 and unknown genes and (WP_000347227.1 or ECF11_RS19140)) or (ECF11_RS19140 or WP_000347227.1) | -
Farnesyltranstransferase | Farnesyl diphosphate + Isopentenyl diphosphate -> 2-trans,6-trans,10-trans-geranylgeranyl diphosphate(3-) + Diphosphate | cytosol | 2.5.1.29 | ECF11_RS24480 | -
Farnesyltranstransferase (Trans, Trans, Cis-Geranylgeranyl Diphosphate-Generating) | Farnesyl diphosphate + Isopentenyl diphosphate -> Diphosphate + trans,trans,cis-Geranylgeranyl diphosphate | cytosol | 2.5.1.- | ECF11_RS15105 | -
Squalene epoxidase (nad[c]) | H+ + NADH + O2 + squalene -> (S)-2,3-epoxysqualene + H2O + NAD+ | cytosol | - | WP_001298417.1 | -

Genes: ECF11_RS19140, WP_000347227.1, ECF11_RS24480, ECF11_RS15105, WP_001298417.1